AGORA2 Staphylococcus aureus M0367: Citric acid cycle
Organism: Staphylococcus aureus M0367
21 reactions and 21 genes.

1. aconitase (half-reaction A, Citrate hydro-lyase) (ACONTa), EC 4.2.1.3
   Citrate <-> cis-Aconitate + H2O  (cytosol)
   Genes: unknown gene and UI1_RS14725

2. aconitase (half-reaction B, Isocitrate hydro-lyase) (ACONTb), EC 4.2.1.3
   cis-Aconitate + H2O <-> Isocitrate  (cytosol)
   Genes: unknown gene and UI1_RS14725

3. isocitrate dehydrogenase NAD irreversible (ICDHxi)
   Isocitrate + NAD+ -> 2-Oxoglutarate + CO2 + NADH  (cytosol)

4. 2-oxoglutarate synthase (rev) (OOR2r), EC 1.2.7.3
   CO2 + Reduced ferredoxin + Succinyl-CoA <-> 2-Oxoglutarate + CoA + Oxidized ferredoxin + H+  (cytosol)
   Genes: UI1_RS14420 or UI1_RS14425

5. 2-oxoglutarate dehydrogenase (r0163c), EC 1.2.4.2
   2-Oxoglutarate + H+ + Thiamine diphosphate -> 3-Carboxy-1-hydroxypropyl-ThPP + CO2  (cytosol)
   Genes: 1158526.3.2199_12.peg or 1158526.3.2200_11.peg

6. 3-Carboxy-1-hydroxypropyl-ThPP:lipoamide (3CARLPDH), EC 1.2.4.2
   3-Carboxy-1-hydroxypropyl-ThPP + lipoamide <-> S-Succinyldihydrolipoamide + Thiamine diphosphate  (cytosol)
   Genes: 1158526.3.2199_12.peg or 1158526.3.2200_11.peg

7. Isocitrate Dehydrogenase (NADP) (ICDHy), EC 1.1.1.42
   Isocitrate + NADP+ -> 2-Oxoglutarate + CO2 + NADPH  (cytosol)
   Genes: 1158526.3.2543_7.peg

8. Oxaloacetate synthase, reversible (OAASr), EC 2.3.3.1, 2.3.3.3, 4.1.3.7
   Citrate + CoA + H+ <-> Acetyl-CoA + H2O + Oxaloacetate  (cytosol)
   Genes: 1158526.3.2544.peg

9. Malate Dehydrogenase (MDH), EC 1.1.1.299, 1.1.1.37
   L-malate + NAD+ <-> H+ + NADH + Oxaloacetate  (cytosol)
   Genes: 1158526.3.1072_38.peg

10. phosphoenolpyruvate carboxykinase (PPCK), EC 4.1.1.49
   ATP + Oxaloacetate -> ADP + CO2 + Phosphoenolpyruvate  (cytosol)
   Genes: 1158526.3.2634_20.peg

11. succinate dehyrdogenase (SUCD4), EC 1.3.99.1
   FADH2 + Ubiquinone-8 <-> FAD + Ubiquinol-8  (cytosol)
   Genes: (UI1_RS13715 and UI1_RS13710) or UI1_RS13705

12. fumarate reductase (FRD7), EC 1.3.99.1
   Fumarate + Ubiquinol-8 -> Ubiquinone-8 + Succinate  (cytosol)

13. succinate dehydrogenase (SUCD1), EC 1.3.5.2
   FAD + Succinate <-> FADH2 + Fumarate  (cytosol)
   Genes: UI1_RS13705 and UI1_RS13715 and UI1_RS13710

14. Fumarase (FUM), EC 4.2.1.2
   Fumarate + H2O <-> L-malate  (cytosol)
   Genes: 1158526.3.2695_36.peg

15. (S)-Malate:FAD oxidoreductase, irreversible (MALFADOi)
   FAD + L-malate -> FADH2 + Oxaloacetate  (cytosol)
   Genes: UI1_RS06590 or UI1_RS07775

16. Malate dehydrogenase (ubiquinone 8 as acceptor) (MDH2), EC 1.1.5.4
   L-malate + Ubiquinone-8 -> Oxaloacetate + Ubiquinol-8  (cytosol)
   Genes: 1158526.3.501_40.peg

17. Malate dehydrogenase (menaquinone 8 as acceptor) (MDH3), EC 1.1.5.4
   L-malate + Menaquinone 8 -> Menaquinol 8 + Oxaloacetate  (cytosol)
   Genes: 1158526.3.501_40.peg

18. succinate dehydrogenase (irreversible) (SUCDi), EC 1.3.5.2
   Ubiquinone-8 + Succinate -> Fumarate + Ubiquinol-8  (cytosol)
   Genes: 1158526.3.1929_32.peg or 1158526.3.1930_27.peg or 1158526.3.1931_28.peg

19. succinate dehydrogenase (irreversible) (menaquinone8) (SUCDimq)
   Menaquinone 8 + Succinate -> Fumarate + Menaquinol 8  (cytosol)
   Genes: 1158526.3.1929_32.peg or 1158526.3.1930_27.peg or 1158526.3.1931_28.peg

20. succinyl-CoA synthetase (ADP-forming) (SUCOAS), EC 6.2.1.5
   ATP + CoA + Succinate <-> ADP + phosphate + Succinyl-CoA  (cytosol)
   Genes: 1158526.3.2031_21.peg or 1158526.3.2032_20.peg

21. succinyl-CoA:enzyme N6-(dihydrolipoyl)lysine S-succinyltransferase, irreversible (r0556ci)
   dihydrolipoamide + Succinyl-CoA -> S-Succinyldihydrolipoamide + CoA  (cytosol)
   Genes: 1158526.3.2199_12.peg or 1158526.3.2200_11.peg